A KEGG organism pathway
Organism: Amycolatopsis sp. TNS106 (Prokaryotes > Bacteria > Actinomycetota > Amycolatopsis)
Genes are placed on KEGG's reference pathway by orthology. The organism may not use every step.
Only part of this genome's gene assignments is listed here.

[Genes]
CVV72_38585: RNA degradosome polyphosphate kinase [K00937; EC 2.7.4.1]
groL (CVV72_25125): chaperonin GroEL [K04077; EC 5.6.1.7]
groL (CVV72_33010): chaperonin GroEL [K04077; EC 5.6.1.7]
ppk2 (CVV72_04985): polyphosphate kinase [K22468; EC 2.7.4.34]
ppk2 (CVV72_12565): polyphosphate kinase [K22468; EC 2.7.4.34]

Name of this pathway: RNA degradation - Amycolatopsis sp. TNS106
KEGG pathway amys03018
Class: Genetic Information Processing > Folding, sorting and degradation
